Pseudomonas_aeruginosa_M55212_SEED_model (liaochen1988/Source_code_for_Pseudomonas_Metabolomics_Paper): Galactose metabolism
Organism: Pseudomonas aeruginosa
3 reactions and 4 genes.
The model file names no subsystems; reactions are grouped by the subsystem or pathway that their identifiers have in BiGG, VMH, KEGG or MetaCyc, so a group may be only a fragment of its pathway.

1. ATP:D-tagatose-6-phosphate 1-phosphotransferase, EC 2.7.1.11, 2.7.1.144, 2.7.1.56
   ATP + D-Tagatose 6-phosphate ⇌ ADP + H+ + D-Tagatose 1,6-biphosphate  (cytosol_0)
   Genes: fig|287.6624.peg.1552 and unknown gene

2. UDPglucose 4-epimerase, EC 5.1.3.2
   UDP-glucose ⇌ UDP-galactose  (cytosol_0)
   Genes: fig|287.6624.peg.933 or fig|287.6624.peg.2027

3. 2 dehydro 3 deoxy D galactonate 6 phosphate D glyceraldehyde 3 phosphate lyase pyruvate forming, EC 4.1.2.21, 4.1.2.55
   2-Dehydro-3-deoxy-D-galactonate 6-phosphate ⇌ Pyruvate + Glyceraldehyde3-phosphate  (cytosol_0)
   Genes: fig|287.6624.peg.627